Carbohydrates and related molecules in an organism or community that the file does not name
Subsystem of P3_B4 (Mvgnu/glyclact), a genome-scale metabolic model of an organism or community that the file does not name. It holds 16 reactions and 13 genes.
The model file names no subsystems; reactions are grouped by the subsystem or pathway that their identifiers have in BiGG, VMH, KEGG or MetaCyc, so a group may be only a fragment of its pathway.

- H2O + NAD+ + Propanal -> 2 H+ + NADH + Propionate (n-C3:0) in the cytosol. Aldehyde dehydrogenase  propanal  NAD, encoded by IMMFLOJA_01199.
- Aminoacetaldehyde C2H5NO + H2O + NAD+ -> Glycine + 2 H+ + NADH in the cytosol. Aldehyde dehydrogenase  aminoacetaldehyde  NAD, encoded by IMMFLOJA_01199.
- H2O + S Methylmalonate semialdehyde + NAD+ -> 2 H+ + Methylmalonate + NADH in the cytosol. Aldehyde dehydrogenase  methylmalonate semialdehyde  NAD, encoded by IMMFLOJA_01199.
- H2O + NAD+ + Pentanal -> 2 H+ + NADH + Pentanoate in the cytosol. Aldehyde dehydrogenase  pentanal  NAD (EC 1.2.1.19, 1.2.1.24, 1.2.1.3), encoded by IMMFLOJA_01199.
- H2O + Hexanal + NAD+ -> 2 H+ + Hexanoate (n-C6:0) + NADH in the cytosol. Aldehyde dehydrogenase  hexanal  NAD (EC 1.2.1.3, 1.2.1.36, 1.2.1.48, 1.2.1.5), encoded by IMMFLOJA_01199.
- L-Arabinose + H+ + NADPH <-> L Arabinitol + NADP+ in the cytosol. Arabinose reductase (EC 1.1.1.2, 1.1.1.21), encoded by IMMFLOJA_04769 or IMMFLOJA_05061.
- Formamide + H2O -> Formate + Ammonium in the cytosol. FORAMD (EC 3.5.1.49), encoded by IMMFLOJA_02539 or IMMFLOJA_04055.
- D-Glucarate -> 5 Dehydro 4 deoxy D glucarate + H2O in the cytosol. Glucarate dehydratase (EC 4.2.1.40), no gene assigned.
- 5 Dehydro 4 deoxy D glucarate -> 2 Hydroxy 3 oxopropanoate + Pyruvate in the cytosol. 5 dehydro 4 deoxyglucarate aldolase (EC 4.1.2.20), no gene assigned.
- (R)-Glycerate + NAD+ <-> 2 Hydroxy 3 oxopropanoate + H+ + NADH in the cytosol. 2 hydroxy 3 oxopropionate reductase  NAD (EC 1.1.1.60), encoded by IMMFLOJA_01371.
- ATP + D Gluconate <-> 6-Phospho-D-gluconate + ADP + H+ in the cytosol. Gluconokinase (EC 2.7.1.12), encoded by IMMFLOJA_01015.
- 2-Inosose + ATP -> ADP + Dihydroxyacetone phosphate + 2 H+ + Malonate semialdehyde in the cytosol. Inositol catabolic reactions  lumped, no gene assigned.
- 2-Methylcitrate <-> Methylisocitrate in the cytosol. Methyl cis aconitase, encoded by IMMFLOJA_02281.
- Dextrin + 2 H2O -> 2 D-Glucose in the cytosol. Maltodextrin glucosidase  dextrin, encoded by IMMFLOJA_02619.
- H2O + Salicin 6-phosphate -> 2 Hydroxymethyl phenol + D-Glucose 6-phosphate in the cytosol. Salicin 6 phosphate glucohydrolase (EC 3.2.1.86), encoded by IMMFLOJA_03716.
- FADH2 [cytosol] + 2 H+ [extracellular space] + Menaquinone 7 [cytosol] -> FAD [cytosol] + 2 H+ [cytosol] + Menaquinol 7 [cytosol]. Succinate dehydrogenase, encoded by IMMFLOJA_01840 and IMMFLOJA_01841 and IMMFLOJA_01842.